One subsystem of Lactobacillus gasseri 2016 (Tjmoutinho/Lactobacillus), a genome-scale metabolic model of Lactobacillus gasseri 2016: 6 reactions and 5 genes.
The model file names no subsystems; reactions are grouped by the subsystem or pathway that their identifiers have in BiGG, VMH, KEGG or MetaCyc, so a group may be only a fragment of its pathway.

reaction | equation | compartment | EC | gene rule | PMID
ATP:thiamine diphosphotransferase | ATP + Thiamin <-> AMP + TPP + H+ | cytosol | 2.7.6.2 | 1346615_._3_._peg_._72 | -
ATP:thiamin-phosphate phosphotransferase | ATP + H+ + Thiamine phosphate <-> ADP + TPP | cytosol | 2.7.4.16 | 1346615_._3_._peg_._352 | -
Thiamin hydrolase | H2O + Thiamin -> H+ + Toxopyrimidine + 4-Methyl-5--2-hydroxyethyl-thiazole | cytosol | 3.5.99.2 | 1346615_._3_._peg_._1394 | -
ATP:4-amino-5-hydroxymethyl-2-methylpyrimidine 5-phosphotransferase | ATP + Toxopyrimidine <-> ADP + H+ + 4-Amino-5-phosphomethyl-2-methylpyrimidine | cytosol | 2.7.1.49 | 1346615_._3_._peg_._1320 | -
ATP:4-amino-2-methyl-5-phosphomethylpyrimidine phosphotransferase | ATP + H+ + 4-Amino-5-phosphomethyl-2-methylpyrimidine <-> ADP + 4-Amino-2-methyl-5-diphosphomethylpyrimidine | cytosol | 2.7.4.7 | 1346615_._3_._peg_._1320 | -
1-Deoxy-D-xylulose-5-phosphate pyruvate-lyase (carboxylating) | Pyruvate + H+ + Glyceraldehyde3-phosphate -> CO2 + 1-deoxy-D-xylulose5-phosphate | cytosol | 2.2.1.7 | 1346615_._3_._peg_._977 | -

Subsystem: Thiamine metabolism